# Sphingolipid metabolism - Staphylococcus xylosus HKUOPL8
KEGG pathway sxy00600
Organism: Staphylococcus xylosus HKUOPL8 (Prokaryotes > Bacteria > Bacilli > Staphylococcus)
Derived from the reference map by orthology, which does not show that the pathway is active here.
Class: Metabolism > Lipid metabolism

Reactions:
Digalactosylceramide => Galactosylceramide. Digalactosylceramide + H2O <=> Galactosylceramide + D-Galactose (R04019, EC 3.2.1.22). Catalysed by alpha-galactosidase: BE24_12990.
Lactosylceramide => Glucosylceramide. Lactosylceramide + H2O <=> Glucosylceramide + D-Galactose (R03355, EC 3.2.1.23). Catalysed by beta-galactosidase: BE24_11680.
alpha-D-Galactosyl-(1->4)-beta-D-galactosyl-(1->4)-beta-D-glucosyl-(1<->1)-ceramide => Lactosylceramide. alpha-D-Galactosyl-(1->4)-beta-D-galactosyl-(1->4)-beta-D-glucosyl-(1<->1)-ceramide + H2O <=> D-Galactose + Lactosylceramide (R03618, EC 3.2.1.22). Catalysed by alpha-galactosidase: BE24_12990.
